One subsystem of Generated by homology with MetaCyc database (JunGeng/Microbiota-D3), a genome-scale metabolic model of Bifidobacterium pseudocatenulatum DSM 20438 = JCM 1200 = LMG 10505: 4 reactions and 3 genes.

1. citrate synthase, EC 2.3.3.16, 2.3.3.1
   acetyl-CoA + oxaloacetate + H2O → citrate + CoA + H+  (system)
   Genes: BBPC_RS02520
   Rhea 16846; KEGG R00351

2. citrate hydro-lyase;citrate dehydratase;citrate hydro-lyase (cis-aconitate-forming);aconitase;aconitate hydratase;Cytoplasmic aconitate hydratase
   citrate ⇌ cis-aconitate + H2O  (system)
   Genes: acnA
   Rhea 10231; KEGG R01325

3. D-threo-isocitrate hydro-lyase (cis-aconitate-forming);aconitate hydratase;aconitase
   cis-aconitate + H2O ⇌ D-threo-isocitrate  (system)
   Genes: acnA
   Rhea 22147; KEGG R01900

4. isocitrate dehydrogenase;NADP-dependent isocitrate dehydrogenase;NADP+-dependent isocitrate dehydrogenase, EC 1.1.1.42
   NADP+ + D-threo-isocitrate ⇌ 2-oxoglutarate + CO2 + NADPH  (system)
   Genes: BBPC_RS04500
   Rhea 19632; KEGG R00267

Subsystem: TCA cycle VIII (helicobacter)